De Novo Triacylglycerol Biosynthesis TG(14:0/24:1(15Z)/18:1(9Z)) (SMP0151206, PW152875)

Organism: Bos taurus
Category: Metabolite Pathway / Metabolic
Propagated by homology from SMP0016582

Summary
A triglyceride (TG, triacylglycerol, TAG, or triacylglyceride) is an ester derived from glycerol and three fatty acids. Triglycerides are the main constituents of body fat in humans and other animals, as well as vegetable fat. They are also present in the blood to enable the bidirectional transference of adipose fat and blood glucose from the liver, and are a major component of human skin oils. (Wikipedia) De novo biosynthesis of triglycerides is also known as the phosphatidic acid pathway, and it is mainly associated with the liver and adipose tissue. All membrane-localized enzymes are coloured dark green in the image. First, dihydroxyacetone phosphate (or glycerone phosphate) from glycolysis is used by the cytosolic enzyme glycerol-3-phosphate dehydrogenase [NAD(+)] to synthesize sn-glycerol 3-phosphate. Second, the mitochondrial outer membrane enzyme glycerol-3-phosphate acyltransferase esterifies an acyl-group to the sn-1 position of sn-glycerol 3-phosphate to form 1-acyl-sn-glycerol 3-phosphate (lysophosphatidic acid or LPA). The next three steps are localized to the endoplasmic reticulum membrane. The enzyme 1-acyl-sn-glycerol-3-phosphate acyltransferase converts LPA into phosphatidic acid (1,2-diacyl-sn-glycerol 3-phosphate) by esterifying an acyl-group to the sn-2 position of the glycerol backbone. Next, magnesium-dependent phosphatidate phosphatase catalyzes the conversion of phosphatidic acid into diacylglycerol. Last, the enzyme diacylglycerol O-acyltransferase synthesizes triacylglycerol from diacylglycerol and a fatty acyl-CoA.

Reactions among these elements
1. Dihydroxyacetone phosphate + NADH => Glycerol 3-phosphate + NAD; enzyme: Glycerol-3-phosphate dehydrogenase [NAD(+)], cytoplasmic (GPD1)
2. Tetradecanoyl-CoA  + Glycerol 3-phosphate => Coenzyme A + LysoPA(14:0/0:0); enzyme: Glycerol-3-phosphate acyltransferase (GNPAT), glycerol-3-phosphate acyltransferase
3. LysoPA(14:0/0:0) + Nervonoyl-CoA => Coenzyme A + PA(14:0/24:1(15Z)); enzyme: 1-Acyl-sn-glycerol-3-phosphate acyltransferase (AGPAT1)
4. PA(14:0/24:1(15Z)) + Water => DG(14:0/24:1(15Z)/0:0) + Phosphate; enzyme: Phosphatidate phosphatase
5. DG(14:0/24:1(15Z)/0:0) + Oleoyl-CoA => TG(14:0/24:1(15Z)/18:1(9Z)) + Coenzyme A; enzyme: Diacylglycerol O-acyltransferase

Proteins
Glycerol-3-phosphate dehydrogenase [NAD(+)], cytoplasmic (GPD1, Q5EA88)

Metabolites
Coenzyme A; DG(14:0/24:1(15Z)/0:0); Dihydroxyacetone phosphate; Glycerol 3-phosphate; Hydrogen Ion; LysoPA(14:0/0:0); NAD; NADH; Nervonoyl-CoA; Oleoyl-CoA; PA(14:0/24:1(15Z)); Phosphate; Tetradecanoyl-CoA ; TG(14:0/24:1(15Z)/18:1(9Z)); Water

References
PMID 16305752, PMID 16276094, PMID 11860120, PMID 19393038, PMID 11827942, PMID 12077321